One subsystem of eh1_transposed_filled_constrained (YahyaFarooqi/AntiGEM), a genome-scale metabolic model of Bacillus subtilis subsp. subtilis str. 168: 8 reactions and 10 genes.
The model file names no subsystems; reactions are grouped by the subsystem or pathway that their identifiers have in BiGG, VMH, KEGG or MetaCyc, so a group may be only a fragment of its pathway.

1. Phosphopentomutase, EC 5.4.2.7, 5.4.2.2
   Alpha-D-Ribose 1-phosphate <=> Alpha-D-Ribose 5-phosphate  (cytosol)
   Genes: deoB
   MetaNetX MNXR103115

2. Phosphopentomutase 2 (deoxyribose), EC 5.4.2.7
   2-Deoxy-D-ribose 1-phosphate <=> 2-Deoxy-D-ribose 5-phosphate  (cytosol)
   Genes: deoB
   Rhea 25208, 27660; KEGG R02749; MetaNetX MNXR103116

3. Deoxyribose-phosphate aldolase, EC 4.1.2.4
   2-Deoxy-D-ribose 5-phosphate <=> Acetaldehyde + Glyceraldehyde 3-phosphate  (cytosol)
   Genes: deoC
   Rhea 12823, 12822; KEGG R01066; MetaNetX MNXR97787

4. Aldehyde dehydrogenase (acetaldehyde, NAD), EC 1.2.1.3, 1.2.1.5
   Acetaldehyde + H2O + NAD+ => Acetate + 2 H+ + NADH  (cytosol)
   Genes: aldX or aldY or dhaS
   Rhea 25294, 25297; KEGG R00710; MetaNetX MNXR95749

5. Xylose isomerase, EC 5.3.1.5
   D-Glucose <=> D-Fructose  (cytosol)
   Genes: xylA
   Rhea 28546, 28547; KEGG R00307; MetaNetX MNXR105254

6. Hexokinase (D-fructose:ATP), EC 2.7.1.1, 2.7.1.4
   ATP + D-Fructose => ADP + D-Fructose 6-phosphate + H+  (cytosol)
   Genes: ydjE or gmuE
   KEGG R00867; MetaNetX MNXR100614

7. Fructose-1-phosphate kinase, EC 2.7.1.56
   ATP + D-Fructose 1-phosphate => ADP + D-Fructose 1,6-bisphosphate + H+  (cytosol)
   Genes: fruK
   Rhea 14216, 14213; MetaNetX MNXR99652

8. Phosphoglucomutase, EC 5.4.2.2, 5.4.2.8, 5.4.2.5
   D-Glucose 1-phosphate <=> D-Glucose 6-phosphate  (cytosol)
   Genes: glmM
   KEGG R08639; MetaNetX MNXR102548

Genes: ydjE, gmuE, deoC, deoB, xylA, aldX, aldY, dhaS, fruK, glmM

Subsystem: Alternate Carbon Metabolism